Metabolic pathways - Brucella abortus 63 75 (part 2 of 8)
KEGG pathway babt01100
Organism: Brucella abortus 63 75 (Prokaryotes > Bacteria > Alphaproteobacteria > Brucella)
Derived from the reference map by orthology, which does not show that the pathway is active here.

## Histidine biosynthesis, PRPP => histidine (module M00026, complete in this genome)
7) 3-(Imidazol-4-yl)-2-oxopropyl phosphate <=> L-Histidinol phosphate. L-Histidinol phosphate + 2-Oxoglutarate <=> 3-(Imidazol-4-yl)-2-oxopropyl phosphate + L-Glutamate (R03243, EC 2.6.1.9). Catalysed by histidinol-phosphate aminotransferase: hisC (DK49_1680), DK49_421.
8) L-Histidinol phosphate <=> L-Histidinol. L-Histidinol phosphate + H2O <=> L-Histidinol + Orthophosphate (R03013, EC 3.1.3.15). Catalysed by histidinol-phosphatase: hisN (DK49_2157).
9) L-Histidinol <=> L-Histidinal. L-Histidinol + NAD+ <=> L-Histidinal + NADH + H+ (R03012, EC 1.1.1.23). Catalysed by histidinol dehydrogenase: hisD (DK49_68).
10) L-Histidinal <=> L-Histidine. L-Histidinal + H2O + NAD+ <=> L-Histidine + NADH + H+ (R01163, EC 1.1.1.23). Catalysed by histidinol dehydrogenase: hisD.

## Lysine biosynthesis, succinyl-DAP pathway, aspartate => lysine (module M00016, complete in this genome)
1) L-Aspartate <=> 4-Phospho-L-aspartate. ATP + L-Aspartate <=> ADP + 4-Phospho-L-aspartate (R00480, EC 2.7.2.4). Catalysed by aspartate kinase: DK49_1574.
2) 4-Phospho-L-aspartate <=> L-Aspartate 4-semialdehyde. L-Aspartate 4-semialdehyde + Orthophosphate + NADP+ <=> 4-Phospho-L-aspartate + NADPH + H+ (R02291, EC 1.2.1.11). Catalysed by aspartate-semialdehyde dehydrogenase: asd (DK49_2891).
3) L-Aspartate 4-semialdehyde <=> (2S,4S)-4-Hydroxy-2,3,4,5-tetrahydrodipicolinate. L-Aspartate 4-semialdehyde + Pyruvate <=> (2S,4S)-4-Hydroxy-2,3,4,5-tetrahydrodipicolinate + H2O (R10147, EC 4.3.3.7). Catalysed by 4-hydroxy-tetrahydrodipicolinate synthase: DK49_2468, dapA (DK49_429).
4) (2S,4S)-4-Hydroxy-2,3,4,5-tetrahydrodipicolinate <=> 2,3,4,5-Tetrahydrodipicolinate. 2,3,4,5-Tetrahydrodipicolinate + NAD+ + H2O <=> (2S,4S)-4-Hydroxy-2,3,4,5-tetrahydrodipicolinate + NADH + H+ (R04198, EC 1.17.1.8). Catalysed by 4-hydroxy-tetrahydrodipicolinate reductase: dapB (DK49_3051). Alternatively: 2,3,4,5-Tetrahydrodipicolinate + NADP+ + H2O <=> (2S,4S)-4-Hydroxy-2,3,4,5-tetrahydrodipicolinate + NADPH + H+ (R04199, EC 1.17.1.8). Catalysed by 4-hydroxy-tetrahydrodipicolinate reductase: dapB.
5) 2,3,4,5-Tetrahydrodipicolinate <=> N-Succinyl-2-L-amino-6-oxoheptanedioate. Succinyl-CoA + 2,3,4,5-Tetrahydrodipicolinate + H2O <=> CoA + N-Succinyl-2-L-amino-6-oxoheptanedioate (R04365, EC 2.3.1.117). Catalysed by 2,3,4,5-tetrahydropyridine-2,6-dicarboxylate N-succinyltransferase: dapD (DK49_3030).
6) N-Succinyl-2-L-amino-6-oxoheptanedioate <=> N-Succinyl-LL-2,6-diaminoheptanedioate. N-Succinyl-LL-2,6-diaminoheptanedioate + 2-Oxoglutarate <=> N-Succinyl-2-L-amino-6-oxoheptanedioate + L-Glutamate (R04475, EC 2.6.1.17). Catalysed by acetylornithine/N-succinyldiaminopimelate aminotransferase: argD (DK49_113).
7) N-Succinyl-LL-2,6-diaminoheptanedioate <=> LL-2,6-Diaminoheptanedioate. N-Succinyl-LL-2,6-diaminoheptanedioate + H2O <=> Succinate + LL-2,6-Diaminoheptanedioate (R02734, EC 3.5.1.18). Catalysed by succinyl-diaminopimelate desuccinylase: dapE (DK49_3032).
8) LL-2,6-Diaminoheptanedioate <=> meso-2,6-Diaminoheptanedioate (R02735, EC 5.1.1.7). Catalysed by diaminopimelate epimerase: dapF (DK49_1630).
9) meso-2,6-Diaminoheptanedioate <=> L-Lysine. meso-2,6-Diaminoheptanedioate <=> L-Lysine + CO2 (R00451, EC 4.1.1.20). Catalysed by diaminopimelate decarboxylase: lysA (DK49_1676).

## Leucine degradation, leucine => acetoacetate + acetyl-CoA (module M00036, complete in this genome)
1) L-Leucine <=> 4-Methyl-2-oxopentanoate. L-Leucine + 2-Oxoglutarate <=> 4-Methyl-2-oxopentanoate + L-Glutamate (R01090, EC 2.6.1.42). Catalysed by branched-chain amino acid aminotransferase: DK49_2692.
2) 4-Methyl-2-oxopentanoate + Enzyme N6-(lipoyl)lysine => [Dihydrolipoyllysine-residue (2-methylpropanoyl)transferase] S-(3-methylbutanoyl)dihydrolipoyllysine. 4-Methyl-2-oxopentanoate + Thiamin diphosphate <=> 3-Methyl-1-hydroxybutyl-ThPP + CO2 (R07601, EC 1.2.4.4). Catalysed by 2-oxoisovalerate dehydrogenase E1 component subunit alpha: bkdA1 (DK49_2556); 2-oxoisovalerate dehydrogenase E1 component subunit beta: bkdA2 (DK49_2557); 2-oxoisovalerate dehydrogenase E1 component: DK49_2144, DK49_3083. Then: 3-Methyl-1-hydroxybutyl-ThPP + Enzyme N6-(lipoyl)lysine <=> [Dihydrolipoyllysine-residue (2-methylpropanoyl)transferase] S-(3-methylbutanoyl)dihydrolipoyllysine + Thiamin diphosphate (R07602, EC 1.2.4.4). Catalysed by 2-oxoisovalerate dehydrogenase E1 component subunit alpha: bkdA1; 2-oxoisovalerate dehydrogenase E1 component subunit beta: bkdA2; 2-oxoisovalerate dehydrogenase E1 component: DK49_2144, DK49_3083.
3) [Dihydrolipoyllysine-residue (2-methylpropanoyl)transferase] S-(3-methylbutanoyl)dihydrolipoyllysine <=> 3-Methylbutanoyl-CoA + Enzyme N6-(dihydrolipoyl)lysine. 3-Methylbutanoyl-CoA + Enzyme N6-(dihydrolipoyl)lysine <=> CoA + [Dihydrolipoyllysine-residue (2-methylpropanoyl)transferase] S-(3-methylbutanoyl)dihydrolipoyllysine (R04097, EC 2.3.1.168). Catalysed by 2-oxoisovalerate dehydrogenase E2 component (dihydrolipoyl transacylase): bkdB (DK49_2558).
4) Enzyme N6-(dihydrolipoyl)lysine <=> Enzyme N6-(lipoyl)lysine. Reaction R07618 (lpdA), as in step 6 of module M00009.
5) From the product of step 3: 3-Methylbutanoyl-CoA <=> 3-Methylcrotonyl-CoA. 3-Methylbutanoyl-CoA + FAD <=> 3-Methylcrotonyl-CoA + FADH2 (R04095, EC 1.3.8.4, 1.3.8.7). Catalysed by acyl-CoA dehydrogenase: DK49_2812; isovaleryl-CoA dehydrogenase: DK49_1889.
6) 3-Methylcrotonyl-CoA <=> 3-Methylglutaconyl-CoA. ATP + 3-Methylcrotonyl-CoA + HCO3- <=> ADP + Orthophosphate + 3-Methylglutaconyl-CoA (R04138, EC 6.4.1.4). Catalysed by 3-methylcrotonyl-CoA carboxylase alpha subunit: DK49_1887; 3-methylcrotonyl-CoA carboxylase beta subunit: DK49_1888.
7) 3-Methylglutaconyl-CoA <=> (S)-3-Hydroxy-3-methylglutaryl-CoA. (S)-3-Hydroxy-3-methylglutaryl-CoA <=> 3-Methylglutaconyl-CoA + H2O (R02085, EC 4.2.1.18). Catalysed by methylglutaconyl-CoA hydratase: DK49_1885.
8) (S)-3-Hydroxy-3-methylglutaryl-CoA <=> Acetoacetate. (S)-3-Hydroxy-3-methylglutaryl-CoA <=> Acetyl-CoA + Acetoacetate (R01360, EC 4.1.3.4). Catalysed by hydroxymethylglutaryl-CoA lyase: DK49_1886.

## Deoxyribonucleotide biosynthesis, ADP/GDP/CDP/UDP => dATP/dGTP/dCTP/dUTP (module M00053, complete in this genome)
1) ADP <=> dADP. dADP + Thioredoxin disulfide + H2O <=> Thioredoxin + ADP (R02017, EC 1.17.4.1). Catalysed by ribonucleoside-diphosphate reductase alpha chain: DK49_2402, DK49_804; ribonucleoside-diphosphate reductase beta chain: DK49_2403.
2) dADP <=> dATP. ATP + dADP <=> ADP + dATP (R01137, EC 2.7.4.6). Catalysed by nucleoside-diphosphate kinase: DK49_473.
3) New starting compound: GDP <=> dGDP. dGDP + Thioredoxin disulfide + H2O <=> GDP + Thioredoxin (R02019, EC 1.17.4.1). Catalysed by ribonucleoside-diphosphate reductase alpha chain: DK49_2402, DK49_804; ribonucleoside-diphosphate reductase beta chain: DK49_2403.
4) dGDP <=> dGTP. ATP + dGDP <=> ADP + dGTP (R01857, EC 2.7.4.6). Catalysed by nucleoside-diphosphate kinase: DK49_473.
5) New starting compound: CDP <=> dCDP. dCDP + Thioredoxin disulfide + H2O <=> Thioredoxin + CDP (R02024, EC 1.17.4.1). Catalysed by ribonucleoside-diphosphate reductase alpha chain: DK49_2402, DK49_804; ribonucleoside-diphosphate reductase beta chain: DK49_2403.
6) dCDP <=> dCTP. ATP + dCDP <=> ADP + dCTP (R02326, EC 2.7.4.6). Catalysed by nucleoside-diphosphate kinase: DK49_473.
7) New starting compound: UDP <=> dUDP. dUDP + Thioredoxin disulfide + H2O <=> Thioredoxin + UDP (R02018, EC 1.17.4.1). Catalysed by ribonucleoside-diphosphate reductase alpha chain: DK49_2402, DK49_804; ribonucleoside-diphosphate reductase beta chain: DK49_2403.
8) dUDP <=> dUTP. ATP + dUDP <=> ADP + dUTP (R02331, EC 2.7.4.6). Catalysed by nucleoside-diphosphate kinase: DK49_473.

## Gluconeogenesis, oxaloacetate => fructose-6P (module M00003, complete in this genome)
1) Oxaloacetate <=> Phosphoenolpyruvate. ATP + Oxaloacetate <=> ADP + Phosphoenolpyruvate + CO2 (R00341, EC 4.1.1.49). Catalysed by phosphoenolpyruvate carboxykinase (ATP): pckA (DK49_1781).
2) Phosphoenolpyruvate <=> 2-Phospho-D-glycerate. 2-Phospho-D-glycerate <=> Phosphoenolpyruvate + H2O (R00658, EC 4.2.1.11). Catalysed by enolase 1/2/3: eno (DK49_895).
3) 2-Phospho-D-glycerate <=> 3-Phospho-D-glycerate (R01518, EC 5.4.2.11). Catalysed by 2,3-bisphosphoglycerate-dependent phosphoglycerate mutase: gpm1 (DK49_3052).
4) 3-Phospho-D-glycerate <=> 3-Phospho-D-glyceroyl phosphate. ATP + 3-Phospho-D-glycerate <=> ADP + 3-Phospho-D-glyceroyl phosphate (R01512, EC 2.7.2.3). Catalysed by phosphoglycerate kinase: DK49_1448.
5) 3-Phospho-D-glyceroyl phosphate <=> D-Glyceraldehyde 3-phosphate. D-Glyceraldehyde 3-phosphate + Orthophosphate + NAD+ <=> 3-Phospho-D-glyceroyl phosphate + NADH + H+ (R01061, EC 1.2.1.12). Catalysed by glyceraldehyde 3-phosphate dehydrogenase (phosphorylating): gap (DK49_1447).
6) D-Glyceraldehyde 3-phosphate <=> Glycerone phosphate (R01015, EC 5.3.1.1). Catalysed by triosephosphate isomerase (TIM): tpiA (DK49_900).
7) Glycerone phosphate + D-Glyceraldehyde 3-phosphate <=> D-Fructose 1,6-bisphosphate. D-Fructose 1,6-bisphosphate <=> Glycerone phosphate + D-Glyceraldehyde 3-phosphate (R01068, EC 4.1.2.13). Catalysed by fructose-bisphosphate aldolase, class II: fba (DK49_2877).
8) D-Fructose 1,6-bisphosphate <=> D-Fructose 6-phosphate. D-Fructose 1,6-bisphosphate + H2O <=> D-Fructose 6-phosphate + Orthophosphate (R00762, EC 3.1.3.11). Catalysed by fructose-1,6-bisphosphatase I: DK49_2878; fructose-1,6-bisphosphatase II / sedoheptulose-1,7-bisphosphatase: glpX (DK49_1025).

## PreQ1 biosynthesis, GTP => 7-Aminomethyl-7-deazaguanine (module M00988, complete in this genome)
1) GTP <=> Formamidopyrimidine nucleoside triphosphate. Reaction R00428 (folE), as in step 1 of module M00126.
2) Formamidopyrimidine nucleoside triphosphate <=> 2,5-Diaminopyrimidine nucleoside triphosphate. Reaction R05046 (folE), as in step 2 of module M00126.
3) 2,5-Diaminopyrimidine nucleoside triphosphate <=> 2,5-Diamino-6-(5'-triphosphoryl-3',4'-trihydroxy-2'-oxopentyl)-amino-4-oxopyrimidine. Reaction R05048 (folE), as in step 3 of module M00126.
4) 2,5-Diamino-6-(5'-triphosphoryl-3',4'-trihydroxy-2'-oxopentyl)-amino-4-oxopyrimidine <=> 7,8-Dihydroneopterin 3'-triphosphate. Reaction R04639 (folE), as in step 4 of module M00126.
5) 7,8-Dihydroneopterin 3'-triphosphate <=> 6-Carboxy-5,6,7,8-tetrahydropterin. 7,8-Dihydroneopterin 3'-triphosphate + H2O <=> 6-Carboxy-5,6,7,8-tetrahydropterin + Acetaldehyde + Triphosphate (R09959, EC 4.1.2.50). Catalysed by 6-pyruvoyltetrahydropterin/6-carboxytetrahydropterin synthase: queD (DK49_1666).
6) 6-Carboxy-5,6,7,8-tetrahydropterin <=> 7-Carboxy-7-carbaguanine. 6-Carboxy-5,6,7,8-tetrahydropterin <=> 7-Carboxy-7-carbaguanine + Ammonia (R10002, EC 4.3.99.3). Catalysed by 7-carboxy-7-deazaguanine synthase: queE (DK49_1667).
7) 7-Carboxy-7-carbaguanine <=> 7-Cyano-7-carbaguanine. 2 ATP + Ammonia + 7-Carboxy-7-carbaguanine <=> 2 AMP + 2 Diphosphate + 7-Cyano-7-carbaguanine (R09978, EC 6.3.4.20). Catalysed by 7-cyano-7-deazaguanine synthase: queC (DK49_1665).
8) 7-Cyano-7-carbaguanine <=> 7-Aminomethyl-7-carbaguanine. 7-Aminomethyl-7-carbaguanine + 2 NADP+ <=> 7-Cyano-7-carbaguanine + 2 NADPH + 2 H+ (R07605, EC 1.7.1.13). Catalysed by 7-cyano-7-deazaguanine reductase: queF (DK49_941).

## Shikimate pathway, phosphoenolpyruvate + erythrose-4P => chorismate (module M00022, complete in this genome)
1) Phosphoenolpyruvate + D-Erythrose 4-phosphate <=> 2-Dehydro-3-deoxy-D-arabino-heptonate 7-phosphate. Phosphoenolpyruvate + D-Erythrose 4-phosphate + H2O <=> 2-Dehydro-3-deoxy-D-arabino-heptonate 7-phosphate + Orthophosphate (R01826, EC 2.5.1.54). Catalysed by 3-deoxy-7-phosphoheptulonate synthase: DK49_774.
2) 2-Dehydro-3-deoxy-D-arabino-heptonate 7-phosphate <=> 3-Dehydroquinate. 2-Dehydro-3-deoxy-D-arabino-heptonate 7-phosphate <=> 3-Dehydroquinate + Orthophosphate (R03083, EC 4.2.3.4). Catalysed by 3-dehydroquinate synthase: aroB (DK49_1717).
3) 3-Dehydroquinate <=> 3-Dehydroshikimate. 3-Dehydroquinate <=> 3-Dehydroshikimate + H2O (R03084, EC 4.2.1.10). Catalysed by 3-dehydroquinate dehydratase II: aroQ (DK49_675).
4) 3-Dehydroshikimate <=> Shikimate. Shikimate + NADP+ <=> 3-Dehydroshikimate + NADPH + H+ (R02413, EC 1.1.1.25). Catalysed by shikimate dehydrogenase: aroE (DK49_1760).
5) Shikimate <=> Shikimate 3-phosphate. ATP + Shikimate <=> ADP + Shikimate 3-phosphate (R02412, EC 2.7.1.71). Catalysed by shikimate kinase: DK49_1718.
6) Shikimate 3-phosphate <=> 5-O-(1-Carboxyvinyl)-3-phosphoshikimate. Phosphoenolpyruvate + Shikimate 3-phosphate <=> Orthophosphate + 5-O-(1-Carboxyvinyl)-3-phosphoshikimate (R03460, EC 2.5.1.19). Catalysed by 3-phosphoshikimate 1-carboxyvinyltransferase: aroA (DK49_1897).
7) 5-O-(1-Carboxyvinyl)-3-phosphoshikimate <=> Chorismate. 5-O-(1-Carboxyvinyl)-3-phosphoshikimate <=> Chorismate + Orthophosphate (R01714, EC 4.2.3.5). Catalysed by chorismate synthase: aroC (DK49_226).

## UDP-MurNAc biosynthesis, Fru-6P => UDP-MurNAc (module M00995, complete in this genome)
1) D-Fructose 6-phosphate <=> D-Glucosamine 6-phosphate. L-Glutamine + D-Fructose 6-phosphate <=> L-Glutamate + D-Glucosamine 6-phosphate (R00768, EC 2.6.1.16). Catalysed by glutamine---fructose-6-phosphate transaminase (isomerizing): glmS (DK49_2611), DK49_2917.
2) D-Glucosamine 6-phosphate <=> alpha-D-Glucosamine 1-phosphate. alpha-D-Glucosamine 1-phosphate <=> D-Glucosamine 6-phosphate (R02060, EC 5.4.2.10). Catalysed by phosphoglucosamine mutase: glmM (DK49_1413).
3) alpha-D-Glucosamine 1-phosphate <=> N-Acetyl-alpha-D-glucosamine 1-phosphate. Acetyl-CoA + alpha-D-Glucosamine 1-phosphate <=> CoA + N-Acetyl-alpha-D-glucosamine 1-phosphate (R05332, EC 2.3.1.157). Catalysed by bifunctional UDP-N-acetylglucosamine pyrophosphorylase / glucosamine-1-phosphate N-acetyltransferase: glmU (DK49_2612).
4) N-Acetyl-alpha-D-glucosamine 1-phosphate <=> UDP-N-acetyl-alpha-D-glucosamine. UTP + N-Acetyl-alpha-D-glucosamine 1-phosphate <=> Diphosphate + UDP-N-acetyl-alpha-D-glucosamine (R00416, EC 2.7.7.23). Catalysed by bifunctional UDP-N-acetylglucosamine pyrophosphorylase / glucosamine-1-phosphate N-acetyltransferase: glmU.
5) UDP-N-acetyl-alpha-D-glucosamine <=> UDP-N-acetyl-3-(1-carboxyvinyl)-D-glucosamine. Phosphoenolpyruvate + UDP-N-acetyl-alpha-D-glucosamine <=> UDP-N-acetyl-3-(1-carboxyvinyl)-D-glucosamine + Orthophosphate (R00660, EC 2.5.1.7). Catalysed by UDP-N-acetylglucosamine 1-carboxyvinyltransferase: murA (DK49_70).
6) UDP-N-acetyl-3-(1-carboxyvinyl)-D-glucosamine <=> UDP-N-acetylmuramate. UDP-N-acetylmuramate + NAD+ <=> UDP-N-acetyl-3-(1-carboxyvinyl)-D-glucosamine + NADH + H+ (R03191, EC 1.3.1.98). Catalysed by UDP-N-acetylmuramate dehydrogenase: murB (DK49_1170). Alternatively: UDP-N-acetylmuramate + NADP+ <=> UDP-N-acetyl-3-(1-carboxyvinyl)-D-glucosamine + NADPH + H+ (R03192, EC 1.3.1.98). Catalysed by UDP-N-acetylmuramate dehydrogenase: murB.

## Tryptophan biosynthesis, chorismate => tryptophan (module M00023, complete in this genome)
1) Chorismate <=> Anthranilate. Chorismate + Ammonia <=> Anthranilate + Pyruvate + H2O (R00985, EC 4.1.3.27). Catalysed by anthranilate synthase: DK49_1298. Alternatively: Chorismate + L-Glutamine <=> Anthranilate + Pyruvate + L-Glutamate (R00986, EC 4.1.3.27). Catalysed by anthranilate synthase: DK49_1298.
2) Anthranilate <=> N-(5-Phospho-D-ribosyl)anthranilate. N-(5-Phospho-D-ribosyl)anthranilate + Diphosphate <=> Anthranilate + 5-Phospho-alpha-D-ribose 1-diphosphate (R01073, EC 2.4.2.18). Catalysed by anthranilate phosphoribosyltransferase: trpD (DK49_902).
3) N-(5-Phospho-D-ribosyl)anthranilate <=> 1-(2-Carboxyphenylamino)-1-deoxy-D-ribulose 5-phosphate (R03509, EC 5.3.1.24). Catalysed by phosphoribosylanthranilate isomerase: DK49_1799.
4) 1-(2-Carboxyphenylamino)-1-deoxy-D-ribulose 5-phosphate <=> Indoleglycerol phosphate. 1-(2-Carboxyphenylamino)-1-deoxy-D-ribulose 5-phosphate <=> Indoleglycerol phosphate + CO2 + H2O (R03508, EC 4.1.1.48). Catalysed by indole-3-glycerol phosphate synthase: DK49_903.
5) Indoleglycerol phosphate <=> L-Tryptophan. L-Serine + Indoleglycerol phosphate <=> L-Tryptophan + D-Glyceraldehyde 3-phosphate + H2O (R02722, EC 4.2.1.20). Catalysed by tryptophan synthase alpha chain: trpA (DK49_1796); tryptophan synthase beta chain: trpB (DK49_1798).

## Pyrimidine degradation, uracil => beta-alanine, thymine => 3-aminoisobutanoate (module M00046, complete in this genome)
1) Uracil <=> 5,6-Dihydrouracil. 5,6-Dihydrouracil + NAD+ <=> Uracil + NADH + H+ (R00977, EC 1.3.1.1). Catalysed by dihydropyrimidine dehydrogenase (NAD+) subunit PreT: DK49_97; dihydropyrimidine dehydrogenase (NAD+) subunit PreA: DK49_95.
2) 5,6-Dihydrouracil <=> 3-Ureidopropionate. 5,6-Dihydrouracil + H2O <=> 3-Ureidopropionate (R02269, EC 3.5.2.2). Catalysed by dihydropyrimidinase: hydA (DK49_92).
3) 3-Ureidopropionate <=> beta-Alanine. 3-Ureidopropionate + H2O <=> beta-Alanine + CO2 + Ammonia (R00905, EC 3.5.1.6). Catalysed by beta-ureidopropionase / N-carbamoyl-L-amino-acid hydrolase: DK49_93.
4) New starting compound: Thymine <=> (R)-5,6-Dihydrothymine. (R)-5,6-Dihydrothymine + NAD+ <=> Thymine + NADH + H+ (R11026, EC 1.3.1.1). Catalysed by dihydropyrimidine dehydrogenase (NAD+) subunit PreT: DK49_97; dihydropyrimidine dehydrogenase (NAD+) subunit PreA: DK49_95.
5) (R)-5,6-Dihydrothymine <=> (R)-3-Ureidoisobutyrate. (R)-5,6-Dihydrothymine + H2O <=> (R)-3-Ureidoisobutyrate (R03055, EC 3.5.2.2). Catalysed by dihydropyrimidinase: hydA.
6) (R)-3-Ureidoisobutyrate <=> (R)-3-Amino-2-methylpropanoate. (R)-3-Ureidoisobutyrate + H2O <=> (R)-3-Amino-2-methylpropanoate + CO2 + Ammonia (R04666, EC 3.5.1.6). Catalysed by beta-ureidopropionase / N-carbamoyl-L-amino-acid hydrolase: DK49_93.

## Glyoxylate cycle (module M00012, complete in this genome)
1) Acetyl-CoA + Oxaloacetate <=> Citrate. Reaction R00351 (gltA), as in step 1 of module M00009.
2) Citrate <=> cis-Aconitate. Reaction R01325 (acnA), as in step 2 of module M00009.
3) cis-Aconitate <=> Isocitrate. Reaction R01900 (acnA), as in step 2 of module M00009.
4) Isocitrate <=> Glyoxylate. Isocitrate <=> Succinate + Glyoxylate (R00479, EC 4.1.3.1). Catalysed by isocitrate/methylisocitrate lyase: aceA (DK49_1339).
5) Acetyl-CoA + Glyoxylate <=> (S)-Malate. (S)-Malate + CoA <=> Acetyl-CoA + H2O + Glyoxylate (R00472, EC 2.3.3.9). Catalysed by malate synthase: glcB (DK49_1375).
6) (S)-Malate <=> Oxaloacetate. Reaction R00342 (mdh), as in step 10 of module M00009.

## Threonine biosynthesis, aspartate => homoserine => threonine (module M00018, complete in this genome)
1) L-Aspartate <=> 4-Phospho-L-aspartate. Reaction R00480 (DK49_1574), as in step 1 of module M00016.
2) 4-Phospho-L-aspartate <=> L-Aspartate 4-semialdehyde. Reaction R02291 (asd), as in step 2 of module M00016.
3) L-Aspartate 4-semialdehyde <=> L-Homoserine. L-Homoserine + NAD+ <=> L-Aspartate 4-semialdehyde + NADH + H+ (R01773, EC 1.1.1.3). Catalysed by homoserine dehydrogenase: DK49_1026. Alternatively: L-Homoserine + NADP+ <=> L-Aspartate 4-semialdehyde + NADPH + H+ (R01775, EC 1.1.1.3). Catalysed by homoserine dehydrogenase: DK49_1026.
4) L-Homoserine <=> O-Phospho-L-homoserine. ATP + L-Homoserine <=> ADP + O-Phospho-L-homoserine (R01771, EC 2.7.1.39). Catalysed by homoserine kinase type II: thrB (DK49_271).
5) O-Phospho-L-homoserine <=> L-Threonine. O-Phospho-L-homoserine + H2O <=> L-Threonine + Orthophosphate (R01466, EC 4.2.3.1). Catalysed by threonine synthase: thrC (DK49_279).

## Pyrimidine deoxyribonucleotide biosynthesis, UDP => dTTP (module M00938, complete in this genome)
1) UDP <=> dUDP. Reaction R02018 (DK49_2402, DK49_804, DK49_2403), as in step 7 of module M00053.
2) dUDP <=> dUTP. Reaction R02331 (DK49_473), as in step 8 of module M00053.
3) dUTP <=> dUMP. dUTP + H2O <=> dUMP + Diphosphate (R02100, EC 3.6.1.23). Catalysed by dUTP diphosphatase: dut (DK49_1400).
4) dUMP <=> dTMP. dUMP + 5,10-Methylenetetrahydrofolate <=> Dihydrofolate + dTMP (R02101, EC 2.1.1.45). Catalysed by thymidylate synthase: thyA (DK49_1142).
5) dTMP <=> dTDP. ATP + dTMP <=> ADP + dTDP (R02094, EC 2.7.4.9). Catalysed by dTMP kinase: tmk (DK49_756).
6) dTDP <=> dTTP. ATP + dTDP <=> ADP + dTTP (R02093, EC 2.7.4.6). Catalysed by nucleoside-diphosphate kinase: DK49_473.

## Adenine ribonucleotide degradation, AMP => Urate (module M00958, complete in this genome)
1) AMP <=> IMP. Reaction R00181. No gene is listed for this step.
2) IMP <=> Inosine. IMP + H2O <=> Inosine + Orthophosphate (R01126, EC 3.1.3.5). Catalysed by 5'/3'-nucleotidase: surE (DK49_654).
3) From the substrate of step 1: AMP <=> Adenosine. AMP + H2O <=> Adenosine + Orthophosphate (R00183, EC 3.1.3.5). Catalysed by 5'/3'-nucleotidase: surE.
4) Adenosine <=> Inosine. Adenosine + H2O <=> Inosine + Ammonia (R01560, EC 3.5.4.4). Catalysed by purine-nucleoside/S-methyl-5'-thioadenosine phosphorylase / adenosine deaminase: DK49_1260.
5) Inosine <=> Hypoxanthine. Inosine + Orthophosphate <=> Hypoxanthine + alpha-D-Ribose 1-phosphate (R01863, EC 2.4.2.1). Catalysed by purine-nucleoside/S-methyl-5'-thioadenosine phosphorylase / adenosine deaminase: DK49_1260.
6) Hypoxanthine <=> Xanthine. Hypoxanthine + NAD+ + H2O <=> Xanthine + NADH + H+ (R01768, EC 1.17.1.4). Catalysed by xanthine dehydrogenase small subunit: xdhA (DK49_157); xanthine dehydrogenase large subunit: xdhB (DK49_158).
7) Xanthine <=> Urate. Xanthine + NAD+ + H2O <=> Urate + NADH + H+ (R02103, EC 1.17.1.4). Catalysed by xanthine dehydrogenase small subunit: xdhA; xanthine dehydrogenase large subunit: xdhB.

## Ornithine biosynthesis, glutamate => ornithine (module M00028, complete in this genome)
1) L-Glutamate <=> N-Acetyl-L-glutamate. Acetyl-CoA + L-Glutamate <=> CoA + N-Acetyl-L-glutamate (R00259, EC 2.3.1.1). Catalysed by glutamate N-acetyltransferase / amino-acid N-acetyltransferase: argJ (DK49_1639).
2) N-Acetyl-L-glutamate <=> N-Acetyl-L-glutamate 5-phosphate. ATP + N-Acetyl-L-glutamate <=> ADP + N-Acetyl-L-glutamate 5-phosphate (R02649, EC 2.7.2.8). Catalysed by acetylglutamate kinase: argB (DK49_3027).
3) N-Acetyl-L-glutamate 5-phosphate <=> N-Acetyl-L-glutamate 5-semialdehyde. N-Acetyl-L-glutamate 5-semialdehyde + Orthophosphate + NADP+ <=> N-Acetyl-L-glutamate 5-phosphate + NADPH + H+ (R03443, EC 1.2.1.38). Catalysed by N-acetyl-gamma-glutamyl-phosphate reductase: argC (DK49_562).
4) N-Acetyl-L-glutamate 5-semialdehyde <=> N-Acetylornithine. N-Acetylornithine + 2-Oxoglutarate <=> N-Acetyl-L-glutamate 5-semialdehyde + L-Glutamate (R02283, EC 2.6.1.11). Catalysed by acetylornithine/N-succinyldiaminopimelate aminotransferase: argD.
5) N-Acetylornithine <=> L-Ornithine. N-Acetylornithine + L-Glutamate <=> L-Ornithine + N-Acetyl-L-glutamate (R02282, EC 2.3.1.35). Catalysed by glutamate N-acetyltransferase / amino-acid N-acetyltransferase: argJ.

## Guanine ribonucleotide biosynthesis, IMP => GDP,GTP (module M00050, complete in this genome)
1) IMP <=> Xanthosine 5'-phosphate. IMP + NAD+ + H2O <=> Xanthosine 5'-phosphate + NADH + H+ (R01130, EC 1.1.1.205). Catalysed by IMP dehydrogenase: guaB (DK49_2433).
2) Xanthosine 5'-phosphate <=> GMP. ATP + Xanthosine 5'-phosphate + Ammonia <=> AMP + Diphosphate + GMP (R01230, EC 6.3.5.2). Catalysed by GMP synthase (glutamine-hydrolysing): guaA (DK49_2442). Alternatively: ATP + Xanthosine 5'-phosphate + L-Glutamine + H2O <=> AMP + Diphosphate + GMP + L-Glutamate (R01231, EC 6.3.5.2). Catalysed by GMP synthase (glutamine-hydrolysing): guaA.
3) GMP <=> GDP. ATP + GMP <=> ADP + GDP (R00332, EC 2.7.4.8). Catalysed by guanylate kinase: gmk (DK49_259).
4) GDP <=> GTP. ATP + GDP <=> ADP + GTP (R00330, EC 2.7.4.6). Catalysed by nucleoside-diphosphate kinase: DK49_473.

## Pyrimidine ribonucleotide biosynthesis, UMP => UDP/UTP,CDP/CTP (module M00052, complete in this genome)
1) UMP <=> UDP. ATP + UMP <=> ADP + UDP (R00158, EC 2.7.4.22). Catalysed by uridylate kinase: pyrH (DK49_920).
2) UDP <=> UTP. ATP + UDP <=> ADP + UTP (R00156, EC 2.7.4.6). Catalysed by nucleoside-diphosphate kinase: DK49_473.
3) UTP <=> CTP. ATP + UTP + Ammonia <=> ADP + Orthophosphate + CTP (R00571, EC 6.3.4.2). Catalysed by CTP synthase: pyrG (DK49_897). Alternatively: ATP + UTP + L-Glutamine + H2O <=> ADP + Orthophosphate + CTP + L-Glutamate (R00573, EC 6.3.4.2). Catalysed by CTP synthase: pyrG.
4) CTP <=> CDP. ATP + CDP <=> ADP + CTP (R00570, EC 2.7.4.6). Catalysed by nucleoside-diphosphate kinase: DK49_473.

## Glucuronate degradation, glucuronate => pyruvate + glyceraldehyde-3P (module M00061, complete in this genome)
1) D-Glucuronate <=> D-Fructuronate (R01482, EC 5.3.1.12). Catalysed by glucuronate isomerase: DK49_2826, uxaC (DK49_2827).
2) D-Fructuronate <=> D-Mannonate. D-Mannonate + NAD+ <=> D-Fructuronate + NADH + H+ (R02454, EC 1.1.1.57). Catalysed by fructuronate reductase: DK49_2825.
3) D-Mannonate <=> 2-Dehydro-3-deoxy-D-gluconate. D-Mannonate <=> 2-Dehydro-3-deoxy-D-gluconate + H2O (R05606, EC 4.2.1.8). Catalysed by mannonate dehydratase: uxuA (DK49_2829).
4) 2-Dehydro-3-deoxy-D-gluconate <=> 2-Dehydro-3-deoxy-6-phospho-D-gluconate. ATP + 2-Dehydro-3-deoxy-D-gluconate <=> ADP + 2-Dehydro-3-deoxy-6-phospho-D-gluconate (R01541, EC 2.7.1.45). Catalysed by 2-dehydro-3-deoxygluconokinase: DK49_627.
5) 2-Dehydro-3-deoxy-6-phospho-D-gluconate <=> Pyruvate + D-Glyceraldehyde 3-phosphate. 2-Dehydro-3-deoxy-6-phospho-D-gluconate <=> D-Glyceraldehyde 3-phosphate + Pyruvate (R05605, EC 4.1.2.14). Catalysed by 2-dehydro-3-deoxyphosphogluconate aldolase / (4S)-4-hydroxy-2-oxoglutarate aldolase: eda (DK49_2192).

## Histidine degradation, histidine => N-formiminoglutamate => glutamate (module M00045, complete in this genome)
1) L-Histidine <=> Urocanate. L-Histidine <=> Urocanate + Ammonia (R01168, EC 4.3.1.3). Catalysed by histidine ammonia-lyase: hutH (DK49_2934).
2) Urocanate <=> 4-Imidazolone-5-propanoate. 4-Imidazolone-5-propanoate <=> Urocanate + H2O (R02914, EC 4.2.1.49). Catalysed by urocanate hydratase: hutU (DK49_2936).
3) 4-Imidazolone-5-propanoate <=> N-Formimino-L-glutamate. 4-Imidazolone-5-propanoate + H2O <=> N-Formimino-L-glutamate (R02288, EC 3.5.2.7). Catalysed by imidazolonepropionase: hutI (DK49_2933).
4) N-Formimino-L-glutamate <=> N-Formyl-L-glutamate. N-Formimino-L-glutamate + H2O <=> N-Formyl-L-glutamate + Ammonia (R02286, EC 3.5.3.13). Catalysed by formimidoylglutamate deiminase: hutF (DK49_2932).
5) N-Formyl-L-glutamate <=> L-Glutamate. N-Formyl-L-glutamate + H2O <=> Formate + L-Glutamate (R00525, EC 3.5.1.68). Catalysed by N-formylglutamate deformylase: hutG (DK49_2935).

## Coenzyme A biosynthesis, pantothenate => CoA (module M00120, complete in this genome)
1) Pantothenate <=> D-4'-Phosphopantothenate. ATP + Pantothenate <=> ADP + D-4'-Phosphopantothenate (R03018, EC 2.7.1.33). Catalysed by type I pantothenate kinase: coaA (DK49_1778).
2) D-4'-Phosphopantothenate <=> (R)-4'-Phosphopantothenoyl-L-cysteine. CTP + D-4'-Phosphopantothenate + L-Cysteine <=> CMP + Diphosphate + (R)-4'-Phosphopantothenoyl-L-cysteine (R04231, EC 6.3.2.5). Catalysed by phosphopantothenoylcysteine decarboxylase / phosphopantothenate---cysteine ligase: coaBC (DK49_3062).
3) (R)-4'-Phosphopantothenoyl-L-cysteine <=> Pantetheine 4'-phosphate. (R)-4'-Phosphopantothenoyl-L-cysteine <=> Pantetheine 4'-phosphate + CO2 (R03269, EC 4.1.1.36). Catalysed by phosphopantothenoylcysteine decarboxylase / phosphopantothenate---cysteine ligase: coaBC.
4) Pantetheine 4'-phosphate <=> Dephospho-CoA. ATP + Pantetheine 4'-phosphate <=> Diphosphate + Dephospho-CoA (R03035, EC 2.7.7.3). Catalysed by pantetheine-phosphate adenylyltransferase: coaD (DK49_859).
5) Dephospho-CoA <=> CoA. ATP + Dephospho-CoA <=> ADP + CoA (R00130, EC 2.7.1.24). Catalysed by dephospho-CoA kinase: coaE (DK49_1761).

## Biotin biosynthesis, pimeloyl-ACP/CoA => biotin (module M00123, complete in this genome)
1) Pimeloyl-[acyl-carrier protein] <=> 8-Amino-7-oxononanoate. Pimeloyl-[acyl-carrier protein] + L-Alanine <=> 8-Amino-7-oxononanoate + Acyl-carrier protein + CO2 (R10124, EC 2.3.1.47). Catalysed by 8-amino-7-oxononanoate synthase: DK49_2530.
2) New starting compound: Pimeloyl-CoA <=> 8-Amino-7-oxononanoate. Pimeloyl-CoA + L-Alanine <=> 8-Amino-7-oxononanoate + CoA + CO2 (R03210, EC 2.3.1.47). Catalysed by 8-amino-7-oxononanoate synthase: DK49_2530.
3) 8-Amino-7-oxononanoate <=> 7,8-Diaminononanoate. S-Adenosyl-L-methionine + 8-Amino-7-oxononanoate <=> S-Adenosyl-4-methylthio-2-oxobutanoate + 7,8-Diaminononanoate (R03231, EC 2.6.1.62). Catalysed by adenosylmethionine---8-amino-7-oxononanoate aminotransferase: bioA (DK49_2528).
4) 7,8-Diaminononanoate <=> Dethiobiotin. ATP + 7,8-Diaminononanoate + CO2 <=> ADP + Orthophosphate + Dethiobiotin (R03182, EC 6.3.3.3). Catalysed by dethiobiotin synthetase: bioD (DK49_2529).
5) Dethiobiotin <=> Biotin. Dethiobiotin + Sulfur donor + 2 S-Adenosyl-L-methionine + 2 e- + 2 H+ <=> Biotin + 2 L-Methionine + 2 5'-Deoxyadenosine (R01078, EC 2.8.1.6). Catalysed by biotin synthase: bioB (DK49_2531).

## Denitrification, nitrate => nitrogen (module M00529, complete in this genome)
1) Nitrate <=> Nitrite. Nitrite + Acceptor + H2O <=> Nitrate + Reduced acceptor (R00798, EC 1.7.99.-). Catalysed by nitrate reductase / nitrite oxidoreductase, alpha subunit: DK49_2388; nitrate reductase / nitrite oxidoreductase, beta subunit: narH (DK49_2387); nitrate reductase gamma subunit: narI (DK49_2385).
